A KEGG organism pathway
Organism: Klebsiella oxytoca CAV1374 (Prokaryotes > Bacteria > Enterobacteria > Klebsiella)
The steps and any description are KEGG's general ones. This genome's genes are matched to them by orthology.

Reactions:
* Geraniol => Geranial. Geraniol + NADP+ <=> Geranial + NADPH + H+ (R03581, EC 1.1.1.183). Catalysed by alcohol/geraniol dehydrogenase (NADP+): AB185_33140.
* 7-Methyl-3-oxo-6-octenoyl-CoA => 5-Methylhex-4-enoyl-CoA. 7-Methyl-3-oxo-6-octenoyl-CoA + CoA <=> 5-Methylhex-4-enoyl-CoA + Acetyl-CoA (R08091, EC 2.3.1.16). Catalysed by acetyl-CoA acyltransferase: fadA (AB185_05915), fadI (AB185_15455).
* (2E)-5-Methylhexa-2,4-dienoyl-CoA => 3-Hydroxy-5-methylhex-4-enoyl-CoA. (2E)-5-Methylhexa-2,4-dienoyl-CoA + H2O <=> 3-Hydroxy-5-methylhex-4-enoyl-CoA (R08093, EC 4.2.1.17). Catalysed by enoyl-CoA hydratase: AB185_21645; 3-hydroxyacyl-CoA dehydrogenase / enoyl-CoA hydratase / 3-hydroxybutyryl-CoA epimerase: fadJ (AB185_15460); 3-hydroxyacyl-CoA dehydrogenase / enoyl-CoA hydratase / 3-hydroxybutyryl-CoA epimerase / enoyl-CoA isomerase: fadB (AB185_05910).
* 3-Hydroxy-5-methylhex-4-enoyl-CoA => 5-Methyl-3-oxo-4-hexenoyl-CoA. 3-Hydroxy-5-methylhex-4-enoyl-CoA + NAD+ <=> 5-Methyl-3-oxo-4-hexenoyl-CoA + NADH + H+ (R08094, EC 1.1.1.35). Catalysed by 3-hydroxyacyl-CoA dehydrogenase / enoyl-CoA hydratase / 3-hydroxybutyryl-CoA epimerase: fadJ; 3-hydroxyacyl-CoA dehydrogenase / enoyl-CoA hydratase / 3-hydroxybutyryl-CoA epimerase / enoyl-CoA isomerase: fadB.
* 5-Methyl-3-oxo-4-hexenoyl-CoA => 3-Methylcrotonyl-CoA. 5-Methyl-3-oxo-4-hexenoyl-CoA + CoA <=> 3-Methylcrotonyl-CoA + Acetyl-CoA (R08095, EC 2.3.1.16). Catalysed by acetyl-CoA acyltransferase: fadA, fadI.
* cis-2-Methyl-5-isopropylhexa-2,5-dienoyl-CoA => 3-Hydroxy-2,6-dimethyl-5-methylene-heptanoyl-CoA. cis-2-Methyl-5-isopropylhexa-2,5-dienoyl-CoA + H2O <=> 3-Hydroxy-2,6-dimethyl-5-methylene-heptanoyl-CoA (R06411, EC 4.2.1.17). Catalysed by enoyl-CoA hydratase: AB185_21645; 3-hydroxyacyl-CoA dehydrogenase / enoyl-CoA hydratase / 3-hydroxybutyryl-CoA epimerase: fadJ; 3-hydroxyacyl-CoA dehydrogenase / enoyl-CoA hydratase / 3-hydroxybutyryl-CoA epimerase / enoyl-CoA isomerase: fadB.
* trans-2-Methyl-5-isopropylhexa-2,5-dienoyl-CoA => 3-Hydroxy-2,6-dimethyl-5-methylene-heptanoyl-CoA. trans-2-Methyl-5-isopropylhexa-2,5-dienoyl-CoA + H2O <=> 3-Hydroxy-2,6-dimethyl-5-methylene-heptanoyl-CoA (R06412, EC 4.2.1.17). Catalysed by enoyl-CoA hydratase: AB185_21645; 3-hydroxyacyl-CoA dehydrogenase / enoyl-CoA hydratase / 3-hydroxybutyryl-CoA epimerase: fadJ; 3-hydroxyacyl-CoA dehydrogenase / enoyl-CoA hydratase / 3-hydroxybutyryl-CoA epimerase / enoyl-CoA isomerase: fadB.
* Nerol => cis-Citral. Nerol + NADP+ <=> cis-Citral + NADPH + H+ (R08083, EC 1.1.1.183). Catalysed by alcohol/geraniol dehydrogenase (NADP+): AB185_33140.

This pathway is Pinene, camphor and geraniol degradation - Klebsiella oxytoca CAV1374.
KEGG pathway koc00907
Class: Metabolism > Metabolism of terpenoids and polyketides
